B_producta (DriesClose/Validation-PaRMMoSaHN): phytosterol biosynthesis (plants)
Organism: an organism or community that the file does not name
4 reactions and 3 genes.

- S-Adenosyl-L-methionine + Zymosterol => H+ + S-Adenosyl-homocysteine + Fecosterol in the cytosol. S-Adenosyl-L-methionine:zymosterol C-methyltransferase (EC 2.1.1.41), encoded by OCPOBL_00305. KEGG R04427; MetaNetX MNXR104270.
- H+ + NADPH + 5,7,22,24(28)-Ergostatetraenol => NADP + Ergosterol in the cytosol. ergosterol:NADP+ Delta24(24(1))-oxidoreductase (EC 1.3.1.71), encoded by OCPOBL_15855. KEGG R05641; MetaNetX MNXR96407.
- 3 H+ + 3 O2 + 3 NADPH + Methostenol => 4 H2O + CO2 + 3 NADP + Lathosterol in the cytosol. rxn06655 (EC 1.1.1.170), encoded by OCPOBL_06040. KEGG R04328; MetaNetX MNXR108813.
- S-Adenosyl-L-methionine + Cycloartenol => H+ + S-Adenosyl-homocysteine + 24-Methylenecycloartanol in the cytosol. rxn07312 (EC 2.1.1.41), encoded by OCPOBL_00305. KEGG R07481; MetaNetX MNXR96958.